160490.10 (emmamglass/Bacterial_Pathogens_GENRE_Database): Glyoxylate and dicarboxylate metabolism
Organism: Streptococcus pyogenes M1 GAS
3 reactions and 4 genes.
The model file names no subsystems; reactions are grouped by the subsystem or pathway that their identifiers have in BiGG, VMH, KEGG or MetaCyc, so a group may be only a fragment of its pathway.
The model names genes by KEGG entries, such as spy:SPy_0639. These are probably homologs, not this organism's own genes.

1. 2-Keto-4-Hydroxyglutaric Aldolase, EC 4.1.3.16, 4.1.3.42
   4-Hydroxy-2-oxoglutarate <=> Glyoxalate + Pyruvate  (cytosol)
   Genes: spy:SPy_0639

2. Aminomethyltransferase, EC 1.4.4.2, 1.8.1.4, 2.1.2.10
   NAD + Glycine + Tetrahydrofolate <=> NADH + CO2 + NH3 + 5-10-Methylenetetrahydrofolate  (cytosol)
   Genes: spy:SPy_1031 or spz:M5005_Spy0931

3. Phosphoglycolate Phosphatase, Glyoxysomal, EC 3.1.3.18
   2-Phosphoglycolate + H2O => Glycolate + Phosphate  (cytosol)
   Genes: orn:DV701_13055

Genes: spy:SPy_0639, spy:SPy_1031, spz:M5005_Spy0931, orn:DV701_13055